Oxidative Phosphorylation in an organism or community that the file does not name
Subsystem of ZS_bin_24_pep (JianfengLiu1/Biohydrogen_GEMs_iMeta), a genome-scale metabolic model of an organism or community that the file does not name. It holds 6 reactions and 2 genes.
The model file names no subsystems; reactions are grouped by the subsystem or pathway that their identifiers have in BiGG, VMH, KEGG or MetaCyc, so a group may be only a fragment of its pathway.

- ADP [cytosol] + 4 H+ [periplasm] + Phosphate [cytosol] <-> ATP [cytosol] + H2O [cytosol] + 3 H+ [cytosol]. ATP synthase (four protons for one ATP) (periplasm) (EC 3.6.3.14), no gene assigned. MetaNetX MNXR96136.
- ATP [cytosol] + Calcium [extracellular space] + H2O [cytosol] -> ADP [cytosol] + Calcium [cytosol] + H+ [cytosol] + Phosphate [cytosol]. Calcium transport via ABC system (EC 3.6.3.8), no gene assigned. Rhea 18105, 18106; MetaNetX MNXR96434.
- 5 H+ + 3 NADH + Nitrite -> 2 H2O + 3 NAD+ + Ammonium in the cytosol. Nitrite Reductase (NADH) (EC 1.7.1.15, 1.7.1.4), encoded by ZS_bin_24_GM000244. Rhea 24628, 24629; KEGG R00787; MetaNetX MNXR102062.
- H+ + NADPH + Oxidized thioredoxin -> NADP+ + Reduced thioredoxin in the cytosol. Thioredoxin reductase (NADPH) (EC 1.6.4.5, 1.8.1.9), encoded by ZS_bin_24_GM000867. KEGG R02016; MetaNetX MNXR104766.
- 2 H+ [cytosol] + Menaquinol 8 [cytosol] + 0.5 O2 [cytosol] -> H2O [cytosol] + 2 H+ [periplasm] + Menaquinone 8 [cytosol]. Cytochrome oxidase bd (menaquinol-8: 2 protons) (periplasm), no gene assigned. MetaNetX MNXR97032.
- 4 H+ [cytosol] + Menaquinone 8 [cytosol] + NADH [cytosol] -> 3 H+ [periplasm] + Menaquinol 8 [cytosol] + NAD+ [cytosol]. NADH dehydrogenase (menaquinone-8 & 3 protons) (periplasm) (EC 1.6.5.3), no gene assigned.

Genes: ZS_bin_24_GM000244, ZS_bin_24_GM000867